output_orthofinder_from_ec042 (PaulineGHG/aucomana), a genome-scale metabolic model of an organism or community that the file does not name: subsystems with one or two reactions (part 2 of 6)

L-aspartate degradation I
- L-aspartate + 2-oxoglutarate <-> oxaloacetate + L-glutamate in the cytosol. aspartate aminotransferase, encoded by EcHS_A1036.

L-asparagine degradation III (mammalian)
- L-asparagine + H2O -> L-aspartate + ammonium in the cytosol. L-asparaginase 2, encoded by (EcHS_A0886) or (EcHS_A3117) or (EcHS_A1851).
- L-aspartate + 2-oxoglutarate <-> oxaloacetate + L-glutamate in the cytosol. aspartate aminotransferase, encoded by EcHS_A1036.

L-aspartate degradation II
- L-aspartate + 2-oxoglutarate <-> oxaloacetate + L-glutamate in the cytosol. aspartate aminotransferase, encoded by EcHS_A1036.
- (S)-malate + NAD+ <-> oxaloacetate + NADH + H+ in the cytosol. NAD-dependent malic enzyme, encoded by (EcHS_A3425) or (EcHS_A1564).

L-aspartate biosynthesis
- L-aspartate + 2-oxoglutarate <-> oxaloacetate + L-glutamate in the cytosol. aspartate aminotransferase, encoded by EcHS_A1036.

superpathway of L-aspartate and L-asparagine biosynthesis
- L-asparagine + H2O -> L-aspartate + ammonium in the cytosol. L-asparaginase 2, encoded by (EcHS_A0886) or (EcHS_A3117) or (EcHS_A1851).
- L-aspartate <-> fumarate + ammonium in the cytosol. aspartate ammonia-lyase, encoded by EcHS_A4380.

L-asparagine degradation I
- L-asparagine + H2O -> L-aspartate + ammonium in the cytosol. L-asparaginase 2, encoded by (EcHS_A0886) or (EcHS_A3117) or (EcHS_A1851).

platensimycin biosynthesis
- NADP+ + L-aspartate 4-semialdehyde + phosphate <-> L-aspartyl-4-phosphate + NADPH + H+ in the cytosol. aspartate-semialdehyde dehydrogenase, encoded by EcHS_A3633.
- L-aspartate + ATP -> L-aspartyl-4-phosphate + ADP in the cytosol. bifunctional aspartokinase/homoserine dehydrogenase II], encoded by (EcHS_A4174) or (EcHS_A4263) or (EcHS_A0003).

3-dehydroquinate biosynthesis II (archaea)
- NADP+ + L-aspartate 4-semialdehyde + phosphate <-> L-aspartyl-4-phosphate + NADPH + H+ in the cytosol. aspartate-semialdehyde dehydrogenase, encoded by EcHS_A3633.
- L-aspartate + ATP -> L-aspartyl-4-phosphate + ADP in the cytosol. bifunctional aspartokinase/homoserine dehydrogenase II], encoded by (EcHS_A4174) or (EcHS_A4263) or (EcHS_A0003).

grixazone biosynthesis
- NADP+ + L-aspartate 4-semialdehyde + phosphate <-> L-aspartyl-4-phosphate + NADPH + H+ in the cytosol. aspartate-semialdehyde dehydrogenase, encoded by EcHS_A3633.
- L-aspartate + ATP -> L-aspartyl-4-phosphate + ADP in the cytosol. bifunctional aspartokinase/homoserine dehydrogenase II], encoded by (EcHS_A4174) or (EcHS_A4263) or (EcHS_A0003).

spermidine biosynthesis II
- NADP+ + L-aspartate 4-semialdehyde + phosphate <-> L-aspartyl-4-phosphate + NADPH + H+ in the cytosol. aspartate-semialdehyde dehydrogenase, encoded by EcHS_A3633.
- L-aspartate + ATP -> L-aspartyl-4-phosphate + ADP in the cytosol. bifunctional aspartokinase/homoserine dehydrogenase II], encoded by (EcHS_A4174) or (EcHS_A4263) or (EcHS_A0003).

ectoine biosynthesis
- NADP+ + L-aspartate 4-semialdehyde + phosphate <-> L-aspartyl-4-phosphate + NADPH + H+ in the cytosol. aspartate-semialdehyde dehydrogenase, encoded by EcHS_A3633.
- L-aspartate + ATP -> L-aspartyl-4-phosphate + ADP in the cytosol. bifunctional aspartokinase/homoserine dehydrogenase II], encoded by (EcHS_A4174) or (EcHS_A4263) or (EcHS_A0003).

L-methionine biosynthesis IV
- NADP+ + L-aspartate 4-semialdehyde + phosphate <-> L-aspartyl-4-phosphate + NADPH + H+ in the cytosol. aspartate-semialdehyde dehydrogenase, encoded by EcHS_A3633.
- L-aspartate + ATP -> L-aspartyl-4-phosphate + ADP in the cytosol. bifunctional aspartokinase/homoserine dehydrogenase II], encoded by (EcHS_A4174) or (EcHS_A4263) or (EcHS_A0003).

norspermidine biosynthesis
- NADP+ + L-aspartate 4-semialdehyde + phosphate <-> L-aspartyl-4-phosphate + NADPH + H+ in the cytosol. aspartate-semialdehyde dehydrogenase, encoded by EcHS_A3633.
- L-aspartate + ATP -> L-aspartyl-4-phosphate + ADP in the cytosol. bifunctional aspartokinase/homoserine dehydrogenase II], encoded by (EcHS_A4174) or (EcHS_A4263) or (EcHS_A0003).

beta-alanine biosynthesis III
- H+ + L-aspartate -> β-alanine + CO2 in the cytosol. aspartate L-decarboxylase, encoded by EcHS_A0135.

ATP biosynthesis
- ATP [cytosol] + H2O [cytosol] + 3 H+ [cytosol] <-> ADP [cytosol] + phosphate [cytosol] + 4 H+ [extracellular]. flagellum-specific ATP synthase, encoded by (EcHS_A3950) or (EcHS_A3954) or (EcHS_A3949) or (EcHS_A3947) or (EcHS_A2041) or (EcHS_A3948) or (EcHS_A2041) or (EcHS_A3955) or (EcHS_A3952) or (EcHS_A3953) or (EcHS_A3951).

glycine betaine biosynthesis II (Gram-positive bacteria)
- betaine aldehyde + H2O + NAD+ <-> 2 H+ + glycine betaine + NADH in the cytosol. betaine aldehyde dehydrogenase, encoded by EcHS_A0371.

glycine betaine biosynthesis I (Gram-negative bacteria)
- choline + an oxidized unknown electron carrier <-> betaine aldehyde + a reduced unknown two electron carrier in the cytosol. choline dehydrogenase, encoded by EcHS_A0370.
- betaine aldehyde + H2O + NAD+ <-> 2 H+ + glycine betaine + NADH in the cytosol. betaine aldehyde dehydrogenase, encoded by EcHS_A0371.

glycine betaine biosynthesis III (plants)
- betaine aldehyde + H2O + NAD+ <-> 2 H+ + glycine betaine + NADH in the cytosol. betaine aldehyde dehydrogenase, encoded by EcHS_A0371.

choline degradation IV
- betaine aldehyde + H2O + NAD+ <-> 2 H+ + glycine betaine + NADH in the cytosol. betaine aldehyde dehydrogenase, encoded by EcHS_A0371.

choline degradation I
- choline + an oxidized unknown electron carrier <-> betaine aldehyde + a reduced unknown two electron carrier in the cytosol. choline dehydrogenase, encoded by EcHS_A0370.
- betaine aldehyde + H2O + NAD+ <-> 2 H+ + glycine betaine + NADH in the cytosol. betaine aldehyde dehydrogenase, encoded by EcHS_A0371.

beta-D-glucuronide and D-glucuronate degradation
- a β-D-glucuronoside + H2O -> D-glucopyranuronate + an alcohol in the cytosol. beta-glucuronidase, encoded by EcHS_A1692.
- aldehydo-D-glucuronate <-> D-fructuronate in the cytosol. uronate isomerase, encoded by EcHS_A3275.

L-isoleucine biosynthesis V
- L-isoleucine + 2-oxoglutarate <-> L-glutamate + (3S)-3-methyl-2-oxopentanoate in the cytosol. branched-chain amino-acid aminotransferase, encoded by EcHS_A3987.
- ATP + 2-methylbutanoate + coenzyme A -> diphosphate + AMP + (2S)-2-methylbutanoyl-CoA in the cytosol. acetyl-coenzyme A synthetase, encoded by EcHS_A4314.

PWY-8184
- L-isoleucine + 2-oxoglutarate <-> L-glutamate + (3S)-3-methyl-2-oxopentanoate in the cytosol. branched-chain amino-acid aminotransferase, encoded by EcHS_A3987.

anteiso-branched-chain fatty acid biosynthesis
- L-isoleucine + 2-oxoglutarate <-> L-glutamate + (3S)-3-methyl-2-oxopentanoate in the cytosol. branched-chain amino-acid aminotransferase, encoded by EcHS_A3987.

L-isoleucine degradation II
- L-isoleucine + 2-oxoglutarate <-> L-glutamate + (3S)-3-methyl-2-oxopentanoate in the cytosol. branched-chain amino-acid aminotransferase, encoded by EcHS_A3987.

L-isoleucine degradation I
- L-isoleucine + 2-oxoglutarate <-> L-glutamate + (3S)-3-methyl-2-oxopentanoate in the cytosol. branched-chain amino-acid aminotransferase, encoded by EcHS_A3987.

L-leucine degradation III
- L-leucine + 2-oxoglutarate <-> L-glutamate + 4-methyl-2-oxopentanoate in the cytosol. branched-chain amino-acid aminotransferase, encoded by EcHS_A3987.

L-leucine degradation IV (Stickland reaction)
- L-leucine + 2-oxoglutarate <-> L-glutamate + 4-methyl-2-oxopentanoate in the cytosol. branched-chain amino-acid aminotransferase, encoded by EcHS_A3987.

odd iso-branched-chain fatty acid biosynthesis
- L-leucine + 2-oxoglutarate <-> L-glutamate + 4-methyl-2-oxopentanoate in the cytosol. branched-chain amino-acid aminotransferase, encoded by EcHS_A3987.

L-leucine degradation I
- L-leucine + 2-oxoglutarate <-> L-glutamate + 4-methyl-2-oxopentanoate in the cytosol. branched-chain amino-acid aminotransferase, encoded by EcHS_A3987.

L-leucine degradation V (oxidative Stickland reaction)
- L-leucine + 2-oxoglutarate <-> L-glutamate + 4-methyl-2-oxopentanoate in the cytosol. branched-chain amino-acid aminotransferase, encoded by EcHS_A3987.

even iso-branched-chain fatty acid biosynthesis
- L-valine + 2-oxoglutarate <-> L-glutamate + 3-methyl-2-oxobutanoate in the cytosol. branched-chain amino-acid aminotransferase, encoded by EcHS_A3987.

L-alanine biosynthesis I
- L-valine + 2-oxoglutarate <-> L-glutamate + 3-methyl-2-oxobutanoate in the cytosol. branched-chain amino-acid aminotransferase, encoded by EcHS_A3987.
- pyruvate + L-valine <-> L-alanine + 3-methyl-2-oxobutanoate in the cytosol. valine--pyruvate aminotransferase, encoded by EcHS_A3775.

L-valine degradation II
- L-valine + 2-oxoglutarate <-> L-glutamate + 3-methyl-2-oxobutanoate in the cytosol. branched-chain amino-acid aminotransferase, encoded by EcHS_A3987.

L-valine degradation I
- L-valine + 2-oxoglutarate <-> L-glutamate + 3-methyl-2-oxobutanoate in the cytosol. branched-chain amino-acid aminotransferase, encoded by EcHS_A3987.

L-valine degradation III (oxidative Stickland reaction)
- L-valine + 2-oxoglutarate <-> L-glutamate + 3-methyl-2-oxobutanoate in the cytosol. branched-chain amino-acid aminotransferase, encoded by EcHS_A3987.

3-chlorocatechol degradation II (ortho)
- cis-dienelactone + H2O -> 2-maleylacetate + H+ in the cytosol. putative carboxymethylenebutenolidase, encoded by EcHS_A4054.

4-chlorocatechol degradation
- cis-dienelactone + H2O -> 2-maleylacetate + H+ in the cytosol. putative carboxymethylenebutenolidase, encoded by EcHS_A4054.

superoxide radicals degradation
- 2 hydrogen peroxide -> 2 H2O + dioxygen in the cytosol. (catalase-peroxidase (hydroperoxidase I), encoded by (EcHS_A4176) or (EcHS_A1813).
- 2 superoxide + 2 H+ -> hydrogen peroxide + dioxygen in the cytosol. superoxide dismutase, encoded by (EcHS_A1723) or (EcHS_A1735) or (EcHS_A4138).

methanol oxidation to formaldehyde IV
- 2 hydrogen peroxide -> 2 H2O + dioxygen in the cytosol. (catalase-peroxidase (hydroperoxidase I), encoded by (EcHS_A4176) or (EcHS_A1813).

salinosporamide A biosynthesis
- chorismate <-> prephenate in the cytosol. P-protein [includes: chorismate mutase; prephenate dehydratase], encoded by (EcHS_A2756) or (EcHS_A2757).

bacilysin biosynthesis
- chorismate <-> prephenate in the cytosol. P-protein [includes: chorismate mutase; prephenate dehydratase], encoded by (EcHS_A2756) or (EcHS_A2757).

L-tyrosine biosynthesis II
- chorismate <-> prephenate in the cytosol. P-protein [includes: chorismate mutase; prephenate dehydratase], encoded by (EcHS_A2756) or (EcHS_A2757).

L-phenylalanine biosynthesis II
- chorismate <-> prephenate in the cytosol. P-protein [includes: chorismate mutase; prephenate dehydratase], encoded by (EcHS_A2756) or (EcHS_A2757).

L-tyrosine biosynthesis III
- chorismate <-> prephenate in the cytosol. P-protein [includes: chorismate mutase; prephenate dehydratase], encoded by (EcHS_A2756) or (EcHS_A2757).

citrate degradation
- a citryl-holo [citrate lyase acyl-carrier protein] -> oxaloacetate + an acetyl-holo [citrate lyase acyl-carrier protein] + H+ in the cytosol. citrate lyase, encoded by (EcHS_A0666) or (EcHS_A0667) or (EcHS_A0668).
- citrate + an acetyl-holo [citrate lyase acyl-carrier protein] + H+ -> a citryl-holo [citrate lyase acyl-carrier protein] + acetate in the cytosol. citrate lyase, encoded by (EcHS_A0666) or (EcHS_A0667) or (EcHS_A0668).

cobalamin salvage (eukaryotic)
- cob(I)alamin-[corrinoid adenosyltranferase] + ATP -> adenosylcob(III)alamin-[corrinoid adenosyltranferase] + triphosphate in the cytosol. ethanolamine utilization cobalamin adenosyltransferase, encoded by (EcHS_A2588) or (EcHS_A1379) or (EcHS_A1379).

adenosylcobalamin biosynthesis from adenosylcobinamide-GDP II
- adenosylcobinamide-GDP + α-ribazole 5'-phosphate -> adenosylcobalamin 5'-phosphate + GMP + H+ in the cytosol. cobalamin synthase, encoded by EcHS_A2115.
- adenosylcobalamin 5'-phosphate + H2O -> adenosylcobalamin + phosphate in the cytosol. alpha-ribazole phosphatase, encoded by EcHS_A0690.

adenosylcobinamide-GDP biosynthesis from cobyrinate a,c-diamide
- H+ + adenosyl-cobinamide phosphate + GTP -> adenosylcobinamide-GDP + diphosphate in the cytosol. bifunctional adenosylcobalamin biosynthesis protein [includes adenosylcobinamide kinase; adenosylcobinamide-phosphate guanylyltransferase], encoded by EcHS_A2116.
- a [reduced flavoprotein] + 2 cob(II)yrinate a,c-diamide-[corrinoid adenosyltranferase] -> an [oxidized flavoprotein] + 2 cob(I)yrinate a,c-diamide-[corrinoid adenosyltranferase] + 2 H+ in the cytosol. flavodoxin 1, encoded by EcHS_A0731.

UTP and CTP dephosphorylation II
- ATP + L-glutamine + UTP + H2O -> 2 H+ + ADP + phosphate + CTP + L-glutamate in the cytosol. CTP synthetase, encoded by EcHS_A2924.

UTP and CTP de novo biosynthesis
- ATP + L-glutamine + UTP + H2O -> 2 H+ + ADP + phosphate + CTP + L-glutamate in the cytosol. CTP synthetase, encoded by EcHS_A2924.
- ATP + UMP -> ADP + UDP in the cytosol. cytidylate kinase, encoded by (EcHS_A1016) or (EcHS_A0173).

homocysteine and cysteine interconversion
- O-succinyl-L-homoserine + L-cysteine <-> L-cystathionine + H+ + succinate in the cytosol. cystathionine gamma-synthase, encoded by EcHS_A4172.
- L-cystathionine + H2O -> L-homocysteine + pyruvate + ammonium in the cytosol. cystathionine beta-lyase, encoded by (EcHS_A3186) or (EcHS_A1697).

pyrimidine ribonucleosides salvage III
- cytidine + H2O -> D-ribofuranose + cytosine in the cytosol. nonspecific ribonucleoside hydrolase (purine/pyrimidine ribonucleoside hydrolase), encoded by (EcHS_A0032) or (EcHS_A2298) or (EcHS_A0696).
- cytosine + H+ + H2O -> uracil + ammonium in the cytosol. cytosine deaminase, encoded by EcHS_A0402.

pyrimidine nucleobases salvage II
- cytosine + H+ + H2O -> uracil + ammonium in the cytosol. cytosine deaminase, encoded by EcHS_A0402.

pyrimidine ribonucleosides salvage II
- H+ + cytidine + H2O -> uridine + ammonium in the cytosol. cytidine deaminase, encoded by EcHS_A2277.
- uridine + H2O -> D-ribofuranose + uracil in the cytosol. nonspecific ribonucleoside hydrolase (purine/pyrimidine ribonucleoside hydrolase), encoded by (EcHS_A0032) or (EcHS_A2298) or (EcHS_A0696).

pyrimidine ribonucleosides degradation
- H+ + cytidine + H2O -> uridine + ammonium in the cytosol. cytidine deaminase, encoded by EcHS_A2277.
- phosphate + uridine <-> α-D-ribose-1-phosphate + uracil in the cytosol. uridine phosphorylase, encoded by EcHS_A4055.

D-arabinose degradation II
- D-Arabinose <-> D-ribulose in the cytosol. L-fucose isomerase, encoded by EcHS_A2946.

L-glucose degradation
- 2-dehydro-3-deoxy-D-galactonate + ATP -> H+ + 2-dehydro-3-deoxy-D-galactonate 6-phosphate + ADP in the cytosol. 2-dehydro-3-deoxygalactonokinase, encoded by EcHS_A3906.
- 2-dehydro-3-deoxy-D-galactonate 6-phosphate <-> D-glyceraldehyde 3-phosphate + pyruvate in the cytosol. 2-dehydro-3-deoxy-6-phosphogalactonate aldolase, encoded by EcHS_A3905.

alginate degradation
- 2-dehydro-3-deoxy-D-gluconate + ATP -> H+ + 2-dehydro-3-deoxy-D-gluconate 6-phosphate + ADP in the cytosol. 2-dehydro-3-deoxygluconokinase, encoded by EcHS_A3729.

anguibactin biosynthesis
- ATP + 2,3-dihydroxybenzoate + H+ -> (2,3-dihydroxybenzoyl)adenylate + diphosphate in the cytosol. enterobactin synthetase, encoded by (EcHS_A0645) or (EcHS_A0636).
- (2,3-dihydroxybenzoyl)adenylate + an aryl-carrier protein -> a 2,3-dihydroxybenzoyl-[aryl-carrier protein] + AMP + H+ in the cytosol. enterobactin synthetase component E [includes: 2,3-dihydroxybenzoate-AMP ligase; S-dihydroxybenzoyltransferase], encoded by EcHS_A0645.

vibriobactin biosynthesis
- ATP + 2,3-dihydroxybenzoate + H+ -> (2,3-dihydroxybenzoyl)adenylate + diphosphate in the cytosol. enterobactin synthetase, encoded by (EcHS_A0645) or (EcHS_A0636).
- (2,3-dihydroxybenzoyl)adenylate + a holo-[VibB aryl-carrier protein] -> AMP + H+ + a 2,3-dihydroxybenzoyl-[VibB] in the cytosol. enterobactin synthetase component E [includes: 2,3-dihydroxybenzoate-AMP ligase; S-dihydroxybenzoyltransferase], encoded by EcHS_A0645.

acinetobactin biosynthesis
- ATP + 2,3-dihydroxybenzoate + H+ -> (2,3-dihydroxybenzoyl)adenylate + diphosphate in the cytosol. enterobactin synthetase, encoded by (EcHS_A0645) or (EcHS_A0636).
- (2,3-dihydroxybenzoyl)adenylate + an aryl-carrier protein -> a 2,3-dihydroxybenzoyl-[aryl-carrier protein] + AMP + H+ in the cytosol. enterobactin synthetase component E [includes: 2,3-dihydroxybenzoate-AMP ligase; S-dihydroxybenzoyltransferase], encoded by EcHS_A0645.

bacillibactin biosynthesis
- ATP + 2,3-dihydroxybenzoate + H+ -> (2,3-dihydroxybenzoyl)adenylate + diphosphate in the cytosol. enterobactin synthetase, encoded by (EcHS_A0645) or (EcHS_A0636).
- (2,3-dihydroxybenzoyl)adenylate + a holo-[DhbB aryl-carrier protein] -> a 2,3-dihydroxybenzoyl-[DhbB aryl-carrier protein] + AMP + H+ in the cytosol. enterobactin synthetase component E [includes: 2,3-dihydroxybenzoate-AMP ligase; S-dihydroxybenzoyltransferase], encoded by EcHS_A0645.

phosphatidate metabolism, as a signaling molecule
- ATP + a 1,2-diacyl-sn-glycerol -> a 1,2-diacyl-sn-glycerol 3-phosphate + ADP + H+ in the cytosol. diacylglycerol kinase, encoded by EcHS_A4282.

1,4-dichlorobenzene degradation
- 2-chloro-trans-dienelactone + H2O -> 2-chloromaleylacetate + H+ in the cytosol. putative carboxymethylenebutenolidase, encoded by EcHS_A4054.

sophorosyloxydocosanoate deacetylation
- 13-sophorosyloxydocosanoate 6',6''-diacetate + H2O -> H+ + 13-[O(2')-β-D-glucopyranosyl-β-D-glucopyranosyloxy]docosanoate O(6'')-acetate + acetate in the cytosol. 13-sophorosyloxydocosanoate 6',6''-diacetate-esterase, encoded by EcHS_A0553.
- 13-[O(2')-β-D-glucopyranosyl-β-D-glucopyranosyloxy]docosanoate O(6'')-acetate + H2O -> H+ + sophorosyloxydocosanoate + acetate in the cytosol. 13-[O(2')-β-D-glucopyranosyl-β-D-glucopyranosyloxy]docosanoate O(6'')-acetate-esterase, encoded by EcHS_A0553.

uracil degradation I (reductive)
- H2O + 5,6-dihydrouracil <-> H+ + 3-ureidopropanoate in the cytosol. putative hydantoinase (amidohydrolase), encoded by EcHS_A3033.

NADH to dimethyl sulfoxide electron transfer
- a menaquinol [cytosol] + dimethyl sulfoxide [extracellular] -> a menaquinone [cytosol] + H2O [extracellular] + dimethyl sulfide [extracellular]. anaerobic dimethyl sulfoxide reductase, encoded by (EcHS_A1001) or (EcHS_A1000) or (EcHS_A0999).

hydrogen to dimethyl sulfoxide electron transfer
- a menaquinol [cytosol] + dimethyl sulfoxide [extracellular] -> a menaquinone [cytosol] + H2O [extracellular] + dimethyl sulfide [extracellular]. anaerobic dimethyl sulfoxide reductase, encoded by (EcHS_A1001) or (EcHS_A1000) or (EcHS_A0999).
- a menaquinone [cytosol] + 2 H+ [cytosol] + H2 [extracellular] <-> a menaquinol [cytosol] + 2 H+ [extracellular]. hydrogen:menaquinone oxidoreductase, encoded by (EcHS_A3177) or (EcHS_A3170) or (EcHS_A3175) or (EcHS_A3174) or (EcHS_A3172) or (EcHS_A1082).

formate to dimethyl sulfoxide electron transfer
- a menaquinol [cytosol] + dimethyl sulfoxide [extracellular] -> a menaquinone [cytosol] + H2O [extracellular] + dimethyl sulfide [extracellular]. anaerobic dimethyl sulfoxide reductase, encoded by (EcHS_A1001) or (EcHS_A1000) or (EcHS_A0999).
- a menaquinone [cytosol] + 2 H+ [cytosol] + formate [extracellular] -> a menaquinol [cytosol] + CO2 [extracellular] + H+ [extracellular]. formate dehydrogenase (menaquinone), encoded by (EcHS_A1559) or (EcHS_A4121) or (EcHS_A4122) or (EcHS_A1557) or (EcHS_A1558) or (EcHS_A4120).

L-alanine degradation II (to D-lactate)
- (R)-lactate + NAD+ <-> pyruvate + NADH + H+ in the cytosol. D-lactate dehydrogenase, encoded by (EcHS_A2268) or (EcHS_A1467).

PWY-8274
- (R)-lactate + NAD+ <-> pyruvate + NADH + H+ in the cytosol. D-lactate dehydrogenase, encoded by (EcHS_A2268) or (EcHS_A1467).

PWY-8188
- (R)-lactate + NAD+ <-> pyruvate + NADH + H+ in the cytosol. D-lactate dehydrogenase, encoded by (EcHS_A2268) or (EcHS_A1467).

demethylmenaquinol-8 biosynthesis I
- all-trans-octaprenyl diphosphate + 1,4-dihydroxy-2-naphthoate + H+ -> demethylmenaquinol-8 + diphosphate + CO2 in the cytosol. 1,4-dihydroxy-2-naphthoate octaprenyltransferase, encoded by EcHS_A4162.

dTDP-D-olivose, dTDP-D-oliose and dTDP-D-mycarose biosynthesis
- dTTP + H+ + α-D-glucopyranose 1-phosphate -> dTDP-α-D-glucose + diphosphate in the cytosol. glucose-1-phosphate thymidylyltransferase, encoded by EcHS_A2181 and EcHS_A4006.
- dTDP-α-D-glucose -> H2O + dTDP-4-dehydro-6-deoxy-α-D-glucopyranose in the cytosol. dTDP-glucose 4,6-dehydratase, encoded by EcHS_A4005.

dTDP-D-desosamine biosynthesis
- dTTP + H+ + α-D-glucopyranose 1-phosphate -> dTDP-α-D-glucose + diphosphate in the cytosol. glucose-1-phosphate thymidylyltransferase, encoded by EcHS_A2181 and EcHS_A4006.
- dTDP-α-D-glucose -> H2O + dTDP-4-dehydro-6-deoxy-α-D-glucopyranose in the cytosol. dTDP-glucose 4,6-dehydratase, encoded by EcHS_A4005.

dTDP-D-forosamine biosynthesis
- dTTP + H+ + α-D-glucopyranose 1-phosphate -> dTDP-α-D-glucose + diphosphate in the cytosol. glucose-1-phosphate thymidylyltransferase, encoded by EcHS_A2181 and EcHS_A4006.
- dTDP-α-D-glucose -> H2O + dTDP-4-dehydro-6-deoxy-α-D-glucopyranose in the cytosol. dTDP-glucose 4,6-dehydratase, encoded by EcHS_A4005.

dTDP-beta-L-4-epi-vancosamine biosynthesis
- dTTP + H+ + α-D-glucopyranose 1-phosphate -> dTDP-α-D-glucose + diphosphate in the cytosol. glucose-1-phosphate thymidylyltransferase, encoded by EcHS_A2181 and EcHS_A4006.
- dTDP-α-D-glucose -> H2O + dTDP-4-dehydro-6-deoxy-α-D-glucopyranose in the cytosol. dTDP-glucose 4,6-dehydratase, encoded by EcHS_A4005.

dTDP-L-rhamnose biosynthesis
- dTTP + H+ + α-D-glucopyranose 1-phosphate -> dTDP-α-D-glucose + diphosphate in the cytosol. glucose-1-phosphate thymidylyltransferase, encoded by EcHS_A2181 and EcHS_A4006.
- dTDP-α-D-glucose -> H2O + dTDP-4-dehydro-6-deoxy-α-D-glucopyranose in the cytosol. dTDP-glucose 4,6-dehydratase, encoded by EcHS_A4005.

dTDP-D-beta-fucofuranose biosynthesis
- dTTP + H+ + α-D-glucopyranose 1-phosphate -> dTDP-α-D-glucose + diphosphate in the cytosol. glucose-1-phosphate thymidylyltransferase, encoded by EcHS_A2181 and EcHS_A4006.
- dTDP-α-D-glucose -> H2O + dTDP-4-dehydro-6-deoxy-α-D-glucopyranose in the cytosol. dTDP-glucose 4,6-dehydratase, encoded by EcHS_A4005.

dTDP-4-O-demethyl-beta-L-noviose biosynthesis
- dTTP + H+ + α-D-glucopyranose 1-phosphate -> dTDP-α-D-glucose + diphosphate in the cytosol. glucose-1-phosphate thymidylyltransferase, encoded by EcHS_A2181 and EcHS_A4006.
- dTDP-α-D-glucose -> H2O + dTDP-4-dehydro-6-deoxy-α-D-glucopyranose in the cytosol. dTDP-glucose 4,6-dehydratase, encoded by EcHS_A4005.

dTDP-alpha-D-mycaminose biosynthesis
- dTTP + H+ + α-D-glucopyranose 1-phosphate -> dTDP-α-D-glucose + diphosphate in the cytosol. glucose-1-phosphate thymidylyltransferase, encoded by EcHS_A2181 and EcHS_A4006.
- dTDP-α-D-glucose -> H2O + dTDP-4-dehydro-6-deoxy-α-D-glucopyranose in the cytosol. dTDP-glucose 4,6-dehydratase, encoded by EcHS_A4005.

dTDP-D-ravidosamine and dTDP-4-acetyl-D-ravidosamine biosynthesis
- dTTP + H+ + α-D-glucopyranose 1-phosphate -> dTDP-α-D-glucose + diphosphate in the cytosol. glucose-1-phosphate thymidylyltransferase, encoded by EcHS_A2181 and EcHS_A4006.
- dTDP-α-D-glucose -> H2O + dTDP-4-dehydro-6-deoxy-α-D-glucopyranose in the cytosol. dTDP-glucose 4,6-dehydratase, encoded by EcHS_A4005.

dTDP-6-deoxy-alpha-D-allose biosynthesis
- dTTP + H+ + α-D-glucopyranose 1-phosphate -> dTDP-α-D-glucose + diphosphate in the cytosol. glucose-1-phosphate thymidylyltransferase, encoded by EcHS_A2181 and EcHS_A4006.
- dTDP-α-D-glucose -> H2O + dTDP-4-dehydro-6-deoxy-α-D-glucopyranose in the cytosol. dTDP-glucose 4,6-dehydratase, encoded by EcHS_A4005.

dTDP-beta-L-digitoxose biosynthesis
- dTTP + H+ + α-D-glucopyranose 1-phosphate -> dTDP-α-D-glucose + diphosphate in the cytosol. glucose-1-phosphate thymidylyltransferase, encoded by EcHS_A2181 and EcHS_A4006.
- dTDP-α-D-glucose -> H2O + dTDP-4-dehydro-6-deoxy-α-D-glucopyranose in the cytosol. dTDP-glucose 4,6-dehydratase, encoded by EcHS_A4005.

dTDP-L-megosamine biosynthesis
- dTTP + H+ + α-D-glucopyranose 1-phosphate -> dTDP-α-D-glucose + diphosphate in the cytosol. glucose-1-phosphate thymidylyltransferase, encoded by EcHS_A2181 and EcHS_A4006.
- dTDP-α-D-glucose -> H2O + dTDP-4-dehydro-6-deoxy-α-D-glucopyranose in the cytosol. dTDP-glucose 4,6-dehydratase, encoded by EcHS_A4005.

dTDP-L-daunosamine biosynthesis
- dTTP + H+ + α-D-glucopyranose 1-phosphate -> dTDP-α-D-glucose + diphosphate in the cytosol. glucose-1-phosphate thymidylyltransferase, encoded by EcHS_A2181 and EcHS_A4006.
- dTDP-α-D-glucose -> H2O + dTDP-4-dehydro-6-deoxy-α-D-glucopyranose in the cytosol. dTDP-glucose 4,6-dehydratase, encoded by EcHS_A4005.

dTDP-3-acetamido-3,6-dideoxy-alpha-D-glucose biosynthesis
- dTTP + H+ + α-D-glucopyranose 1-phosphate -> dTDP-α-D-glucose + diphosphate in the cytosol. glucose-1-phosphate thymidylyltransferase, encoded by EcHS_A2181 and EcHS_A4006.
- dTDP-α-D-glucose -> H2O + dTDP-4-dehydro-6-deoxy-α-D-glucopyranose in the cytosol. dTDP-glucose 4,6-dehydratase, encoded by EcHS_A4005.

dTDP-3-acetamido-alpha-D-fucose biosynthesis
- dTTP + H+ + α-D-glucopyranose 1-phosphate -> dTDP-α-D-glucose + diphosphate in the cytosol. glucose-1-phosphate thymidylyltransferase, encoded by EcHS_A2181 and EcHS_A4006.
- dTDP-α-D-glucose -> H2O + dTDP-4-dehydro-6-deoxy-α-D-glucopyranose in the cytosol. dTDP-glucose 4,6-dehydratase, encoded by EcHS_A4005.

dTDP-L-mycarose biosynthesis
- dTTP + H+ + α-D-glucopyranose 1-phosphate -> dTDP-α-D-glucose + diphosphate in the cytosol. glucose-1-phosphate thymidylyltransferase, encoded by EcHS_A2181 and EcHS_A4006.
- dTDP-α-D-glucose -> H2O + dTDP-4-dehydro-6-deoxy-α-D-glucopyranose in the cytosol. dTDP-glucose 4,6-dehydratase, encoded by EcHS_A4005.

dTDP-N-acetylviosamine biosynthesis
- dTTP + H+ + α-D-glucopyranose 1-phosphate -> dTDP-α-D-glucose + diphosphate in the cytosol. glucose-1-phosphate thymidylyltransferase, encoded by EcHS_A2181 and EcHS_A4006.
- dTDP-α-D-glucose -> H2O + dTDP-4-dehydro-6-deoxy-α-D-glucopyranose in the cytosol. dTDP-glucose 4,6-dehydratase, encoded by EcHS_A4005.

dTDP-L-olivose biosynthesis
- dTTP + H+ + α-D-glucopyranose 1-phosphate -> dTDP-α-D-glucose + diphosphate in the cytosol. glucose-1-phosphate thymidylyltransferase, encoded by EcHS_A2181 and EcHS_A4006.
- dTDP-α-D-glucose -> H2O + dTDP-4-dehydro-6-deoxy-α-D-glucopyranose in the cytosol. dTDP-glucose 4,6-dehydratase, encoded by EcHS_A4005.

pyrimidine deoxyribonucleotide phosphorylation
- ATP + dTMP -> ADP + dTDP in the cytosol. Thymidylate kinase, encoded by EcHS_A1220.
- ATP + dCMP -> dCDP + ADP in the cytosol. cytidylate kinase, encoded by EcHS_A1016.

pyrimidine deoxyribonucleotides dephosphorylation
- dUTP + H2O -> H+ + dUMP + diphosphate in the cytosol. deoxyuridine 5'-triphosphate nucleotidohydrolase, encoded by EcHS_A3849.
- 5-hydroxy-CTP + H2O -> 5-hydroxy-CMP + diphosphate + H+ in the cytosol. CTP pyrophosphohydrolase, encoded by EcHS_A1843.

fatty acid beta-oxidation III (unsaturated, odd number)
- a (3Z)-alk-3-enoyl-CoA <-> a (2E)-2-enoyl-CoA in the cytosol. fatty oxidation complex subunit alpha [includes: enoyl-CoA hydratase; delta(3)-cis-delta(2)-trans-enoyl-CoA isomerase; 3-hydroxyacyl-CoA dehydrogenase; 3 hydroxybutyryl-CoA epimerase], encoded by (EcHS_A2492) or (EcHS_A4069).

methyl ketone biosynthesis (engineered)
- a (2E)-2-enoyl-CoA + H2O -> a 2,3,4-saturated (3S)-3-hydroxyacyl-CoA in the cytosol. fatty oxidation complex subunit alpha [includes: enoyl-CoA hydratase; delta(3)-cis-delta(2)-trans-enoyl-CoA isomerase; 3-hydroxyacyl-CoA dehydrogenase; 3 hydroxybutyryl-CoA epimerase], encoded by (EcHS_A2492) or (EcHS_A4069).
- a 2,3,4-saturated (3S)-3-hydroxyacyl-CoA + NAD+ -> NADH + a 2,3,4-saturated 3-oxoacyl-CoA + H+ in the cytosol. fatty oxidation complex subunit alpha [includes: enoyl-CoA hydratase; delta(3)-cis-delta(2)-trans-enoyl-CoA isomerase; 3-hydroxyacyl-CoA dehydrogenase; 3 hydroxybutyryl-CoA epimerase], encoded by (EcHS_A2492) or (EcHS_A4069).

unsaturated, even numbered fatty acid beta-oxidation
- a (2E)-2-enoyl-CoA + H2O -> a 2,3,4-saturated (3S)-3-hydroxyacyl-CoA in the cytosol. fatty oxidation complex subunit alpha [includes: enoyl-CoA hydratase; delta(3)-cis-delta(2)-trans-enoyl-CoA isomerase; 3-hydroxyacyl-CoA dehydrogenase; 3 hydroxybutyryl-CoA epimerase], encoded by (EcHS_A2492) or (EcHS_A4069).
- a 2,3,4-saturated (3R)-3-hydroxyacyl-CoA <-> a 2,3,4-saturated (3S)-3-hydroxyacyl-CoA in the cytosol. fatty oxidation complex subunit alpha [includes: enoyl-CoA hydratase; delta(3)-cis-delta(2)-trans-enoyl-CoA isomerase; 3-hydroxyacyl-CoA dehydrogenase; 3 hydroxybutyryl-CoA epimerase], encoded by (EcHS_A2492) or (EcHS_A4069).

colibactin biosynthesis
- L-serine + ATP + H+ -> (L-seryl)adenylate + diphosphate in the cytosol. enterobactin synthetase component F, encoded by EcHS_A0636.

shinorine biosynthesis
- L-serine + ATP + H+ -> (L-seryl)adenylate + diphosphate in the cytosol. enterobactin synthetase component F, encoded by EcHS_A0636.

polyphosphate metabolism
- long chain polyphosphate + H2O -> long chain polyphosphate + phosphate in the cytosol. exopolyphosphatase, encoded by (EcHS_A2637) or (EcHS_A2882).
- ATP + long chain polyphosphate <-> ADP + long chain polyphosphate in the cytosol. polyphosphate kinase, encoded by (EcHS_A2773) or (EcHS_A2636).

flavin biosynthesis IV (mammalian)
- riboflavin + ATP -> FMN + ADP + H+ in the cytosol. riboflavin biosynthesis protein [includes: riboflavin kinase; FMN adenylyltransferase], encoded by EcHS_A0027.
- FMN + H+ + ATP <-> FAD + diphosphate in the cytosol. riboflavin biosynthesis protein [includes: riboflavin kinase; FMN adenylyltransferase], encoded by EcHS_A0027.

5,6-dimethylbenzimidazole biosynthesis I (aerobic)
- riboflavin + ATP -> FMN + ADP + H+ in the cytosol. riboflavin biosynthesis protein [includes: riboflavin kinase; FMN adenylyltransferase], encoded by EcHS_A0027.
- FMN + NAD(P)H + 2 H+ -> FMNH2 + NAD(P)+ in the cytosol. FMN reductase (sulfate starvation-induced protein, encoded by (EcHS_A4066) or (EcHS_A1046) or (EcHS_A3927) or (EcHS_A1122).

formate to nitrite electron transfer
- a menaquinone [cytosol] + 2 H+ [cytosol] + formate [extracellular] -> a menaquinol [cytosol] + CO2 [extracellular] + H+ [extracellular]. formate dehydrogenase (menaquinone), encoded by (EcHS_A1559) or (EcHS_A4121) or (EcHS_A4122) or (EcHS_A1557) or (EcHS_A1558) or (EcHS_A4120).

formate to trimethylamine N-oxide electron transfer
- a menaquinone [cytosol] + 2 H+ [cytosol] + formate [extracellular] -> a menaquinol [cytosol] + CO2 [extracellular] + H+ [extracellular]. formate dehydrogenase (menaquinone), encoded by (EcHS_A1559) or (EcHS_A4121) or (EcHS_A4122) or (EcHS_A1557) or (EcHS_A1558) or (EcHS_A4120).

nitrate reduction III (dissimilatory)
- a menaquinone [cytosol] + 2 H+ [cytosol] + formate [extracellular] -> a menaquinol [cytosol] + CO2 [extracellular] + H+ [extracellular]. formate dehydrogenase (menaquinone), encoded by (EcHS_A1559) or (EcHS_A4121) or (EcHS_A4122) or (EcHS_A1557) or (EcHS_A1558) or (EcHS_A4120).
- nitrate [cytosol] + 2 H+ [cytosol] + a menaquinol [cytosol] -> nitrite [cytosol] + H2O [cytosol] + a menaquinone [cytosol] + 2 H+ [extracellular]. periplasmic nitrate reductase, encoded by (EcHS_A1549) or (EcHS_A1551) or (EcHS_A1334) or (EcHS_A1552) or (EcHS_A2344) or (EcHS_A1550).

stellatic acid biosynthesis
- geranyl diphosphate + isopentenyl diphosphate -> (2E,6E)-farnesyl diphosphate + diphosphate in the cytosol. geranyltranstransferase, encoded by EcHS_A0492.